281310.6 (emmamglass/PATHGENN): Glutathione metabolism
Organism: Haemophilus influenzae 86-028NP
5 reactions and 7 genes.
The model file names no subsystems; reactions are grouped by the subsystem or pathway that their identifiers have in BiGG, VMH, KEGG or MetaCyc, so a group may be only a fragment of its pathway.
The model names genes by KEGG entries, such as tid:Thein_1728. These are probably homologs, not this organism's own genes.

reaction | equation | compartment | EC | gene rule | PMID
Cytosol Aminopeptidase | R-S-Cysteinylglycine + H2O ⇌ R-S-Alanine + Glycine | cytosol | 3.4.11.1, 3.4.11.2, 3.4.11.23 | tid:Thein_1728 or hit:NTHI0797 or hit:NTHI1038 or hit:NTHI2013 or hit:NTHI1428 | -
L-cysteinylglycine dipeptidase | Cys-Gly + H2O ⇌ Glycine + L-Cysteine | cytosol | 3.4.11.1, 3.4.11.2, 3.4.11.23 | tid:Thein_1728 or hit:NTHI0797 or hit:NTHI1038 or hit:NTHI2013 or hit:NTHI1428 | -
Glutathione Reductase (Nadph) | Oxidized glutathione + NADPH + H+ ⇌ NADP + 2 GSH | cytosol | 1.6.4.2, 1.8.1.7 | hit:NTHI0251 | -
gamma-L-Glutamyl-L-cysteinyl-glycine:spermidine ligase (ADP-forming) | Spermidine + ATP + GSH → Glutathionylspermidine + ADP + Phosphate + H+ | cytosol | 6.3.1.8, 6.3.1.9 | azq:G3580_01035 | -
gamma-L-Glutamyl-L-cysteinyl-glycine:spermidine amidase | H2O + Glutathionylspermidine ⇌ GSH + Spermidine | cytosol | 3.5.1.-, 3.5.1.78 | azq:G3580_01035 | -